One subsystem of AGORA2 Actinomyces sp ICM39, a genome-scale metabolic model of Actinomyces sp ICM39, version 2.01: 5 reactions and 4 genes.

reaction | equation | compartment | EC | gene rule | PMID
L-2-Amino-6-oxopimelate conversion to 2,3,4,5-Tetrahydrodipicolinate (spontaneous) | L-2-Amino-6-oxopimelate => H2O + H+ + 2,3,4,5-Tetrahydrodipicolinate | cytosol | - | - | -
tetrahydrodipicolinate succinylase | H2O + Succinyl-CoA + 2,3,4,5-Tetrahydrodipicolinate => CoA + N-Succinyl-2-L-amino-6-oxoheptanedioate | cytosol | 2.3.1.117 | HMPREF1137_RS02420 | -
succinyl-diaminopimelate desuccinylase | H2O + N-Succinyl-LL-2,6-diaminoheptanedioate => LL-2,6-Diaminoheptanedioate + Succinate | cytosol | 3.5.1.18 | HMPREF1137_RS05100 | -
diaminopimelate epimerase | LL-2,6-Diaminoheptanedioate <=> meso-2,6-Diaminoheptanedioate | cytosol | 5.1.1.7 | HMPREF1137_RS01020 | -
diaminopimelate decarboxylase | meso-2,6-Diaminoheptanedioate + H+ => CO2 + L-lysine | cytosol | 4.1.1.20 | HMPREF1137_RS07715 | -

Genes: HMPREF1137_RS07715, HMPREF1137_RS01020, HMPREF1137_RS05100, HMPREF1137_RS02420

Subsystem: Lysine metabolism